Metabolic pathways - Cajanus cajan (pigeon pea) (part 9 of 13)
KEGG pathway ccaj01100
Organism: Cajanus cajan (pigeon pea) (Eukaryotes > Plants > Eudicots > Pea family)
The steps and any description are KEGG's general ones. This genome's genes are matched to them by orthology.

## Further reactions
2-Phenylacetamide <=> Phenylacetic acid. 2-Phenylacetamide + H2O <=> Phenylacetic acid + Ammonia (R02540, EC 3.5.1.4). Catalysed by amidase: AMI1 (109790093), 109810681.
3-Fumarylpyruvate <=> Fumarate + Pyruvate. 3-Fumarylpyruvate + H2O <=> Fumarate + Pyruvate (R01085, EC 3.7.1.5). Catalysed by acylpyruvate hydrolase: 109809918.
L-Phenylalanine <=> Phenethylamine. L-Phenylalanine <=> Phenethylamine + CO2 (R00699, EC 4.1.1.28). Catalysed by aromatic-L-amino-acid/L-tryptophan decarboxylase: 109788945, 109792523, AAS.
L-Tyrosine + 3,4-Dihydroxy-L-phenylalanine <=> Dopaquinone. 3,4-Dihydroxy-L-phenylalanine + L-Tyrosine + Oxygen <=> Dopaquinone + 3,4-Dihydroxy-L-phenylalanine + H2O (R02078, EC 1.10.3.1). Catalysed by polyphenol oxidase: 109789080, 109789084, 109802942, 109804171, 109804271.
3-(4-Hydroxyphenyl)pyruvate <=> 2-Hydroxy-3-(4-hydroxyphenyl)propenoate (R03342, EC 5.3.2.1). Catalysed by phenylpyruvate tautomerase: 109802349, 109802604, 109809139, 109818158.
Mandelonitrile <=> Hydrogen cyanide. Mandelonitrile <=> Hydrogen cyanide + Benzaldehyde (R01767, EC 4.1.2.10). Catalysed by (R)-mandelonitrile lyase: 109808261.
Mandelonitrile <=> Prunasin. Prunasin + H2O <=> Mandelonitrile + D-Glucose (R02558, EC 3.2.1.21). Catalysed by beta-glucosidase: 109787675, 109789799, 109791772, 109798496, 109798497, 109798565, 109799160, 109799161, 109805798, 109805809, 109805952, BGLU42 (109807849), 109813093, 109815409, BGLU41 (109817892), 109819011; beta-glucosidase: 109789373, 109792572, 109792852, 109793978, 109794216, 109795486, 109796189, 109797170, 109806889, 109813830, 109816285; beta-glucosidase: 109793822, 109799992, 109807656, 109807657, 109807658, 109807946, 109808287, 109809297, 109819341, 109819342, 109819344, 109819346, 109819347.
Prunasin <=> Amygdalin. Prunasin + D-Glucose <=> Amygdalin + H2O (R02985, EC 3.2.1.21). Catalysed by beta-glucosidase: 109787675, 109789799, 109791772, 109798496, 109798497, 109798565, 109799160, 109799161, 109805798, 109805809, 109805952, BGLU42, 109813093, 109815409, BGLU41, 109819011; beta-glucosidase: 109789373, 109792572, 109792852, 109793978, 109794216, 109795486, 109796189, 109797170, 109806889, 109813830, 109816285; beta-glucosidase: 109793822, 109799992, 109807656, 109807657, 109807658, 109807946, 109808287, 109809297, 109819341, 109819342, 109819344, 109819346, 109819347.
Caffeate <=> Caffeoyl-CoA. ATP + Caffeate + CoA <=> AMP + Diphosphate + Caffeoyl-CoA (R01943, EC 6.2.1.12). Catalysed by 4-coumarate--CoA ligase: 109788432, 109788437, 109796029, 109798572, 109799009, 109807329, 109808553, 4CL3, 109811616, 109812676, 109813137.
Caffeoyl-CoA <=> Eriodictyol chalcone. Caffeoyl-CoA + 3 Malonyl-CoA <=> Eriodictyol chalcone + 4 CoA + 3 CO2 (R07988, EC 2.3.1.74). Catalysed by chalcone synthase: 109788092, 109788891, 109789638, 109792457, 109794831, 109798137, 109799422, 109799561, 109807857, 109810862.
Taxifolin <=> Quercetin. Taxifolin + 2-Oxoglutarate + Oxygen <=> Quercetin + Succinate + CO2 + H2O (R02160, EC 1.14.20.6). Catalysed by flavonol synthase: 109804443, 109808020, 109816831.
Isoquercitrin <=> Rutin. Isoquercitrin + UDP-L-rhamnose <=> Rutin + UDP (R04900, EC 2.4.1.159). Catalysed by flavonol-3-O-glucoside L-rhamnosyltransferase: 109804959.
Quercetin <=> Isoquercitrin. Isoquercitrin + H2O <=> Quercetin + beta-D-Glucose (R13065, EC 3.2.1.21). Catalysed by beta-glucosidase: 109789373, 109792572, 109792852, 109793978, 109794216, 109795486, 109796189, 109797170, 109806889, 109813830, 109816285; beta-glucosidase: 109793822, 109799992, 109807656, 109807657, 109807658, 109807946, 109808287, 109809297, 109819341, 109819342, 109819344, 109819346, 109819347.
Taxifolin <=> Dihydrokaempferol. Dihydrokaempferol + [Reduced NADPH---hemoprotein reductase] + Oxygen <=> Taxifolin + [Oxidized NADPH---hemoprotein reductase] + H2O (R03124, EC 1.14.14.82). Catalysed by flavonoid 3'-monooxygenase: 109787887, 109787893, 109797283, 109807203, 109808745.
Dihydrokaempferol <=> cis-3,4-Leucopelargonidin. cis-3,4-Leucopelargonidin + 2-Oxoglutarate + Oxygen <=> Dihydrokaempferol + Succinate + CO2 + H2O (R06540, EC 1.14.20.4). Catalysed by anthocyanidin synthase: LDOX.
Caffeate <=> Ferulate. S-Adenosyl-L-methionine + Caffeate <=> S-Adenosyl-L-homocysteine + Ferulate (R03366, EC 2.1.1.68). Catalysed by caffeic acid 3-O-methyltransferase / acetylserotonin O-methyltransferase / flavone 3'-O-methyltransferase: 109789134, 109794407, 109797532, OMT1.
Ferulate <=> Feruloyl-CoA. ATP + Ferulate + CoA <=> AMP + Diphosphate + Feruloyl-CoA (R02194, EC 6.2.1.12). Catalysed by 4-coumarate--CoA ligase: 109788432, 109788437, 109796029, 109798572, 109799009, 109807329, 109808553, 4CL3, 109811616, 109812676, 109813137.
5-Hydroxyferuloyl-CoA <=> 5-Hydroxyconiferaldehyde. 5-Hydroxyferuloyl-CoA + NADPH + H+ <=> 5-Hydroxyconiferaldehyde + CoA + NADP+ (R06569, EC 1.2.1.44). Catalysed by cinnamoyl-CoA reductase: 109812665, 109812977.
5-Hydroxyferuloyl-CoA <=> Sinapoyl-CoA. 5-Hydroxyferuloyl-CoA + S-Adenosyl-L-methionine <=> Sinapoyl-CoA + S-Adenosyl-L-homocysteine (R06578, EC 2.1.1.104). Catalysed by caffeoyl-CoA O-methyltransferase: 109790152, 109793591, 109799390, 109799418, 109799644, 109799752, 109801130, 109816144, 109818865.
Sinapoyl-CoA <=> Sinapoyl aldehyde. Sinapoyl aldehyde + CoA + NADP+ <=> Sinapoyl-CoA + NADPH + H+ (R02220, EC 1.2.1.44). Catalysed by cinnamoyl-CoA reductase: 109812665, 109812977.
Ferulate <=> 5-Hydroxyferulic acid. Ferulate + NADPH + H+ + Oxygen <=> 5-Hydroxyferulic acid + NADP+ + H2O (R07440, EC 1.14.13.-). Catalysed by ferulate-5-hydroxylase: 109792850, 109800254.
5-Hydroxyferulic acid <=> Sinapate. S-Adenosyl-L-methionine + 5-Hydroxyferulic acid <=> S-Adenosyl-L-homocysteine + Sinapate (R02379, EC 2.1.1.68). Catalysed by caffeic acid 3-O-methyltransferase / acetylserotonin O-methyltransferase / flavone 3'-O-methyltransferase: 109789134, 109794407, 109797532, OMT1.
Sinapate <=> Sinapoyl-CoA. ATP + Sinapate + CoA <=> AMP + Diphosphate + Sinapoyl-CoA (R02221, EC 6.2.1.12). Catalysed by 4-coumarate--CoA ligase: 109788432, 109788437, 109796029, 109798572, 109799009, 109807329, 109808553, 4CL3, 109811616, 109812676, 109813137.
5-Hydroxyferulic acid <=> 5-Hydroxyferuloyl-CoA. 5-Hydroxyferulic acid + CoA + ATP <=> 5-Hydroxyferuloyl-CoA + AMP + Diphosphate (R06583, EC 6.2.1.12). Catalysed by 4-coumarate--CoA ligase: 109788432, 109788437, 109796029, 109798572, 109799009, 109807329, 109808553, 4CL3, 109811616, 109812676, 109813137.
4-Coumaryl alcohol <=> p-Hydroxyphenyl lignin (R04007, EC 1.11.1.7). Catalysed by peroxidase: 109788446, 109788929, 109788938, 109788940, 109789370, 109789371, 109789375, 109789376, 109789377, 109789550, 109789590, 109789664, 109790252, 109790282, 109792086, 109792087, 109792088, 109792103, 109792607, 109792709, 109792825, 109792943, 109793081, 109794627, 109794683, 109794923, 109795205, 109795361, 109796088, 109796096, 109796281, 109796481, 109796503, 109796734, 109797670, 109798201, 109799089, 109799567, 109799572, 109800503, 109800689, 109801355, 109801357, 109801583, 109801609, 109802254, 109802819, 109804093, 109804102, 109804405, 109804411, 109804538, 109805194, 109805204, 109805312, 109805313, 109805750, 109806622, 109806672, 109807250, 109807566, 109808494, PRXR1 (109809043), 109809421, 109809434, 109809748, 109809824, 109809834, 109809838, 109809852, 109809904, 109811129, 109812744, 109812894, 109813069, 109814132, 109814133, 109814138, 109814147, 109814148, 109815116, 109815585, 109815587, 109815594, 109816509, 109816584, PER64 (109816701), 109817440, 109817447, 109817473, 109818625, 109818626, 109818702, 109819004, 109819138, 114914900; peroxiredoxin 6: PER1 (109812815).
5-O-Caffeoylshikimic acid <=> Caffeate. 5-O-Caffeoylshikimic acid + H2O <=> Caffeate + Shikimate (R10701, EC 3.1.1.-). Catalysed by caffeoylshikimate esterase: LYSOPL2 (109791897), 109792884, 109794166, 109794482, 109797378, 109804796, 109812246, 109816902.
Coniferyl alcohol <=> Guaiacyl lignin (R02596, EC 1.11.1.7). Catalysed by peroxidase: 109788446, 109788929, 109788938, 109788940, 109789370, 109789371, 109789375, 109789376, 109789377, 109789550, 109789590, 109789664, 109790252, 109790282, 109792086, 109792087, 109792088, 109792103, 109792607, 109792709, 109792825, 109792943, 109793081, 109794627, 109794683, 109794923, 109795205, 109795361, 109796088, 109796096, 109796281, 109796481, 109796503, 109796734, 109797670, 109798201, 109799089, 109799567, 109799572, 109800503, 109800689, 109801355, 109801357, 109801583, 109801609, 109802254, 109802819, 109804093, 109804102, 109804405, 109804411, 109804538, 109805194, 109805204, 109805312, 109805313, 109805750, 109806622, 109806672, 109807250, 109807566, 109808494, PRXR1, 109809421, 109809434, 109809748, 109809824, 109809834, 109809838, 109809852, 109809904, 109811129, 109812744, 109812894, 109813069, 109814132, 109814133, 109814138, 109814147, 109814148, 109815116, 109815585, 109815587, 109815594, 109816509, 109816584, PER64, 109817440, 109817447, 109817473, 109818625, 109818626, 109818702, 109819004, 109819138, 114914900; peroxiredoxin 6: PER1.
Sinapyl alcohol <=> Syringyl lignin (R03919, EC 1.11.1.7). Catalysed by peroxidase: 109788446, 109788929, 109788938, 109788940, 109789370, 109789371, 109789375, 109789376, 109789377, 109789550, 109789590, 109789664, 109790252, 109790282, 109792086, 109792087, 109792088, 109792103, 109792607, 109792709, 109792825, 109792943, 109793081, 109794627, 109794683, 109794923, 109795205, 109795361, 109796088, 109796096, 109796281, 109796481, 109796503, 109796734, 109797670, 109798201, 109799089, 109799567, 109799572, 109800503, 109800689, 109801355, 109801357, 109801583, 109801609, 109802254, 109802819, 109804093, 109804102, 109804405, 109804411, 109804538, 109805194, 109805204, 109805312, 109805313, 109805750, 109806622, 109806672, 109807250, 109807566, 109808494, PRXR1, 109809421, 109809434, 109809748, 109809824, 109809834, 109809838, 109809852, 109809904, 109811129, 109812744, 109812894, 109813069, 109814132, 109814133, 109814138, 109814147, 109814148, 109815116, 109815585, 109815587, 109815594, 109816509, 109816584, PER64, 109817440, 109817447, 109817473, 109818625, 109818626, 109818702, 109819004, 109819138, 114914900; peroxiredoxin 6: PER1.
2,3-Bisphospho-D-glycerate <=> 2-Phospho-D-glycerate. 2,3-Bisphospho-D-glycerate + H2O <=> 2-Phospho-D-glycerate + Orthophosphate (R09532, EC 3.1.3.80). Catalysed by multiple inositol-polyphosphate phosphatase / 2,3-bisphosphoglycerate 3-phosphatase: 109809735.
D-Fructose 6-phosphate <=> D-Fructose 1,6-bisphosphate. Diphosphate + D-Fructose 6-phosphate <=> Orthophosphate + D-Fructose 1,6-bisphosphate (R00764, EC 2.7.1.90). Catalysed by diphosphate-dependent phosphofructokinase: 109800261, 109804407, 109808960.
D-Ribulose 5-phosphate <=> D-Ribulose. ATP + D-Ribulose <=> ADP + D-Ribulose 5-phosphate (R01526, EC 2.7.1.47). Catalysed by D-ribulokinase: 109807967; D-ribulokinase: XK-1 (109818398).
GTP <=> GMP. GTP + H2O <=> GMP + Diphosphate (R00426, EC 3.6.1.9). Catalysed by ectonucleotide pyrophosphatase/phosphodiesterase family member 1/3: 109799633, 109806661.
GMP <=> GDP. GDP + H2O <=> GMP + Orthophosphate (R00328, EC 3.6.1.5). Catalysed by apyrase: 109792790, 109817023; apyrase: 109802056, 109802912, 109810473, 109810487, 109812807.
GDP <=> GTP. GTP + H2O <=> GDP + Orthophosphate (R00335, EC 3.6.1.5). Catalysed by apyrase: 109792790, 109817023; apyrase: 109802056, 109802912, 109810473, 109810487, 109812807.
GTP <=> Guanosine 3'-diphosphate 5'-triphosphate. ATP + GTP <=> AMP + Guanosine 3'-diphosphate 5'-triphosphate (R00429, EC 2.7.6.5). Catalysed by GTP pyrophosphokinase: CRSH (109807888), RSH1 (109812241), 109812602.
GDP <=> GTP. GTP + Pyruvate <=> GDP + Phosphoenolpyruvate (R00430, EC 2.7.1.40). Catalysed by pyruvate kinase: 109787759, 109789442, 109795043, 109795302, 109795505, 109796871, 109801384, 109808229, PKP-ALPHA, 109812545, 109813735, 109818531, 109818694.
GTP <=> 3',5'-Cyclic GMP. GTP <=> 3',5'-Cyclic GMP + Diphosphate (R00434, EC 4.6.1.2). Catalysed by leucine-rich repeat receptor-like protein kinase PEPR: 109788476, 109804753, 109812633.
Guanine <=> GMP. GMP + Diphosphate <=> Guanine + 5-Phospho-alpha-D-ribose 1-diphosphate (R01229, EC 2.4.2.8). Catalysed by hypoxanthine phosphoribosyltransferase: HGPT (109812188).
Xanthine <=> Xanthosine 5'-phosphate. Xanthosine 5'-phosphate + Diphosphate <=> Xanthine + 5-Phospho-alpha-D-ribose 1-diphosphate (R02142, EC 2.4.2.8). Catalysed by hypoxanthine phosphoribosyltransferase: HGPT.
Xanthosine 5'-phosphate <=> Xanthosine. Xanthosine 5'-phosphate + H2O <=> Xanthosine + Orthophosphate (R02719, EC 3.1.3.5). Catalysed by 5'/3'-nucleotidase: 109803988, 109804056, 109805636, 109809295.
1,7-Dimethylxanthine <=> 1,7-Dimethyluric acid. 1,7-Dimethylxanthine + Oxygen + H2O <=> 1,7-Dimethyluric acid + Hydrogen peroxide (R07977, EC 1.17.3.2). Catalysed by xanthine dehydrogenase/oxidase: 109805880, 109806687.
dGTP <=> dGMP. dGTP + H2O <=> dGMP + Diphosphate (R01855, EC 3.6.1.-). Catalysed by XTP/dITP diphosphohydrolase: 109812358.
Deoxyguanosine <=> dGMP. dGMP + H2O <=> Deoxyguanosine + Orthophosphate (R01968, EC 3.1.3.5, 3.1.3.89). Catalysed by 5'/3'-nucleotidase: 109803988, 109804056, 109805636, 109809295; 5'-deoxynucleotidase: 109790208, 109811840.
Dihydrofolate <=> Folate. Dihydrofolate + NAD+ <=> Folate + NADH + H+ (R02235, EC 1.5.1.3). Catalysed by dihydrofolate reductase / thymidylate synthase: 109788871, 109800919.
Folate <=> Tetrahydrofolate. Tetrahydrofolate + 2 NAD+ <=> Folate + 2 NADH + 2 H+ (R00937, EC 1.5.1.3). Catalysed by dihydrofolate reductase / thymidylate synthase: 109788871, 109800919.
Tetrahydrofolate <=> 10-Formyltetrahydrofolate. 10-Formyltetrahydrofolate + H2O <=> Formate + Tetrahydrofolate (R00944, EC 3.5.1.10). Catalysed by formyltetrahydrofolate deformylase: 109799804, 109808605.
Folinic acid <=> 5,10-Methenyltetrahydrofolate. ATP + Folinic acid + H+ <=> ADP + Orthophosphate + 5,10-Methenyltetrahydrofolate (R02301, EC 6.3.3.2). Catalysed by 5-formyltetrahydrofolate cyclo-ligase: 5-FCL (109789863), COG0212 (109815893).
Tetrahydrofolate <=> 10-Formyltetrahydrofolate. L-Methionyl-tRNA + 10-Formyltetrahydrofolate <=> Tetrahydrofolate + N-Formylmethionyl-tRNA (R03940, EC 2.1.2.9). Catalysed by methionyl-tRNA formyltransferase: PDE194 (109818535).
Tetrahydrofolate <=> 5,10-Methenyltetrahydrofolate. 5'-Phosphoribosylglycinamide + 5,10-Methenyltetrahydrofolate + H2O <=> 5'-Phosphoribosyl-N-formylglycinamide + Tetrahydrofolate (R04326, EC 2.1.2.2). Catalysed by phosphoribosylglycinamide formyltransferase: 109788788, 109801748, 109802403, 109802648, 109802650.
Folate <=> Tetrahydrofolate. Tetrahydrofolate + 2 NADP+ <=> Folate + 2 NADPH + 2 H+ (R00940, EC 1.5.1.3). Catalysed by dihydrofolate reductase / thymidylate synthase: 109788871, 109800919.
Dihydrofolate <=> Folate. Dihydrofolate + NADP+ <=> Folate + NADPH + H+ (R02236, EC 1.5.1.3). Catalysed by dihydrofolate reductase / thymidylate synthase: 109788871, 109800919.
Methanethiol <=> Hydrogen sulfide. Methanethiol + Oxygen + H2O <=> Hydrogen sulfide + Formaldehyde + Hydrogen peroxide (R01851, EC 1.8.3.4). Catalysed by methanethiol oxidase: 109794639, 109808300, 109808331, 109809394.
Thiosulfate <=> Sulfite. Thiosulfate + Cyanide ion <=> Sulfite + Thiocyanate (R01931, EC 2.8.1.1). Catalysed by thiosulfate/3-mercaptopyruvate sulfurtransferase: MST1.
Sulfate <=> Adenylyl sulfate. ADP + Sulfate <=> Orthophosphate + Adenylyl sulfate (R00530, EC 2.7.7.5). Catalysed by sulfate adenylyltransferase (ADP) / adenylylsulfatase: HINT4 (109800741), 109801643.
ADP <=> AMP. ADP + H2O <=> AMP + Orthophosphate (R00122, EC 3.6.1.5). Catalysed by apyrase: 109792790, 109817023; apyrase: 109802056, 109802912, 109810473, 109810487, 109812807.
AMP <=> Adenosine. ATP + Adenosine <=> ADP + AMP (R00185, EC 2.7.1.20). Catalysed by adenosine kinase: 109796673, 109800006, 109800814, 109810643.
AMP <=> Adenine. AMP + Diphosphate <=> Adenine + 5-Phospho-alpha-D-ribose 1-diphosphate (R00190, EC 2.4.2.7). Catalysed by adenine phosphoribosyltransferase: 109796881, 109797441, 109800984, 109808882, 109817682.
ATP <=> AMP. ATP + H2O <=> AMP + Diphosphate (R00087, EC 3.6.1.9). Catalysed by ectonucleotide pyrophosphatase/phosphodiesterase family member 1/3: 109799633, 109806661.
dATP <=> dADP. dATP + Pyruvate <=> dADP + Phosphoenolpyruvate (R01138, EC 2.7.1.40). Catalysed by pyruvate kinase: 109787759, 109789442, 109795043, 109795302, 109795505, 109796871, 109801384, 109808229, PKP-ALPHA, 109812545, 109813735, 109818531, 109818694.
dADP <=> dAMP. ATP + dAMP <=> ADP + dADP (R01547, EC 2.7.4.3). Catalysed by adenylate kinase: 109790754, ADK, AMK2, ADK1, 109801788, 109808216; adenylate kinase: AAK6, 109815042.
dAMP <=> Deoxyadenosine. dAMP + H2O <=> Deoxyadenosine + Orthophosphate (R02088, EC 3.1.3.5, 3.1.3.89). Catalysed by 5'/3'-nucleotidase: 109803988, 109804056, 109805636, 109809295; 5'-deoxynucleotidase: 109790208, 109811840.
Sulfate <=> Adenylyl sulfate. Adenylyl sulfate + H2O <=> AMP + Sulfate (R00531, EC 3.6.2.1). Catalysed by sulfate adenylyltransferase (ADP) / adenylylsulfatase: HINT4, 109801643.
Sulfite <=> Sulfate. Sulfite + Oxygen + H2O <=> Sulfate + Hydrogen peroxide (R00533, EC 1.8.3.1). Catalysed by sulfite oxidase: SOX (109808353).
S-Sulfanylglutathione <=> Sulfite. S-Sulfanylglutathione + Oxygen + H2O <=> Glutathione + Sulfite (R08678, EC 1.13.11.18). Catalysed by sulfur dioxygenase: GLY3 (109813775).
L-Methionine <=> Methanethiol. L-Methionine + H2O <=> Methanethiol + Ammonia + 2-Oxobutanoate (R00654, EC 4.4.1.11). Catalysed by methionine-gamma-lyase: 109790676, 109794388.
L-Methionine <=> 4-Methylthio-2-oxobutanoic acid. L-Methionine + Indolepyruvate <=> 4-Methylthio-2-oxobutanoic acid + L-Tryptophan (R12055, EC 2.6.1.-). Catalysed by aromatic aminotransferase: 109805483.
Phytyl diphosphate <=> Geranylgeranyl diphosphate. Geranylgeranyl diphosphate + 3 H+ + 3 NADPH <=> Phytyl diphosphate + 3 NADP+ (R02063, EC 1.3.1.83). Catalysed by geranylgeranyl diphosphate/geranylgeranyl-bacteriochlorophyllide a reductase: 109808310, 109808821.
1-(5'-Phosphoribosyl)-5-amino-4-imidazolecarboxamide <=> 5-Amino-4-imidazolecarboxyamide. 1-(5'-Phosphoribosyl)-5-amino-4-imidazolecarboxamide + Diphosphate <=> 5-Amino-4-imidazolecarboxyamide + 5-Phospho-alpha-D-ribose 1-diphosphate (R04378, EC 2.4.2.7). Catalysed by adenine phosphoribosyltransferase: 109796881, 109797441, 109800984, 109808882, 109817682.
IMP <=> Hypoxanthine. IMP + Diphosphate <=> Hypoxanthine + 5-Phospho-alpha-D-ribose 1-diphosphate (R01132, EC 2.4.2.8). Catalysed by hypoxanthine phosphoribosyltransferase: HGPT.
Dimethylallyl diphosphate <=> tRNA containing 6-isopentenyladenosine. Dimethylallyl diphosphate + tRNA adenine <=> Diphosphate + tRNA containing 6-isopentenyladenosine (R01122, EC 2.5.1.75). Catalysed by tRNA dimethylallyltransferase: IPT2 (109798290), IPT9 (109811945).
Dimethylallyl diphosphate <=> Isopentenyladenosine-5'-triphosphate. Dimethylallyl diphosphate + ATP <=> Isopentenyladenosine-5'-triphosphate + Diphosphate (R08051, EC 2.5.1.112). Catalysed by adenylate dimethylallyltransferase (cytokinin synthase): 109793836, IPT5 (109795018), 109806243, 109806651, 109807406, IPT1 (109816910), IPT3 (109817844).
Isopentenyladenosine-5'-triphosphate <=> trans-Zeatin riboside triphosphate. Isopentenyladenosine-5'-triphosphate + [Reduced NADPH---hemoprotein reductase] + Oxygen <=> trans-Zeatin riboside triphosphate + [Oxidized NADPH---hemoprotein reductase] + H2O (R08053). Catalysed by cytokinin trans-hydroxylase: CYP735A1 (109801283), 109805910.
3-Methyl-2-oxobutanoic acid <=> [Dihydrolipoyllysine-residue (2-methylpropanoyl)transferase] S-(2-methylpropanoyl)dihydrolipoyllysine. 3-Methyl-2-oxobutanoic acid + Enzyme N6-(lipoyl)lysine <=> [Dihydrolipoyllysine-residue (2-methylpropanoyl)transferase] S-(2-methylpropanoyl)dihydrolipoyllysine + CO2 (R01701, EC 1.2.4.4). Catalysed by 2-oxoisovalerate dehydrogenase E1 component subunit alpha: 109795117, 109808045; 2-oxoisovalerate dehydrogenase E1 component subunit beta: 109803250.
2-Oxobutanoate <=> 2-(alpha-Hydroxypropyl)thiamine diphosphate. 2-Oxobutanoate + Thiamin diphosphate <=> 2-(alpha-Hydroxypropyl)thiamine diphosphate + CO2 (R10996, EC 1.2.4.4). Catalysed by 2-oxoisovalerate dehydrogenase E1 component subunit alpha: 109795117, 109808045; 2-oxoisovalerate dehydrogenase E1 component subunit beta: 109803250.
2-(alpha-Hydroxypropyl)thiamine diphosphate <=> Enzyme N6-(S-propyldihydrolipoyl)lysine. 2-(alpha-Hydroxypropyl)thiamine diphosphate + Enzyme N6-(lipoyl)lysine <=> Enzyme N6-(S-propyldihydrolipoyl)lysine + Thiamin diphosphate (R10997, EC 1.2.4.4). Catalysed by 2-oxoisovalerate dehydrogenase E1 component subunit alpha: 109795117, 109808045; 2-oxoisovalerate dehydrogenase E1 component subunit beta: 109803250.
(S)-3-Methyl-2-oxopentanoic acid <=> [Dihydrolipoyllysine-residue (2-methylpropanoyl)transferase] S-(2-methylbutanoyl)dihydrolipoyllysine. (S)-3-Methyl-2-oxopentanoic acid + Enzyme N6-(lipoyl)lysine <=> [Dihydrolipoyllysine-residue (2-methylpropanoyl)transferase] S-(2-methylbutanoyl)dihydrolipoyllysine + CO2 (R04225, EC 1.2.4.4). Catalysed by 2-oxoisovalerate dehydrogenase E1 component subunit alpha: 109795117, 109808045; 2-oxoisovalerate dehydrogenase E1 component subunit beta: 109803250.
(S)-2-Methylbutanoyl-CoA <=> [Dihydrolipoyllysine-residue (2-methylpropanoyl)transferase] S-(2-methylbutanoyl)dihydrolipoyllysine. (S)-2-Methylbutanoyl-CoA + Enzyme N6-(dihydrolipoyl)lysine <=> CoA + [Dihydrolipoyllysine-residue (2-methylpropanoyl)transferase] S-(2-methylbutanoyl)dihydrolipoyllysine (R03174, EC 2.3.1.168). Catalysed by 2-oxoisovalerate dehydrogenase E2 component (dihydrolipoyl transacylase): BCE2.
alpha-D-Glucose <=> D-Fructose (R00878, EC 5.3.1.5). Catalysed by xylose isomerase: 109808757.
D-Fructose <=> D-Fructose 6-phosphate. ATP + D-Fructose <=> ADP + D-Fructose 6-phosphate (R00760, EC 2.7.1.1, 2.7.1.4). Catalysed by hexokinase: 109798736, HXK1, 109804264, 109809282, HKL3, 109810835, HXK3; fructokinase: 109789647, 109793723, 109795244, 109800154, 109802702, 109805581, 109819130.
D-Fructose 1-phosphate <=> Glycerone phosphate. D-Fructose 1-phosphate <=> Glycerone phosphate + D-Glyceraldehyde (R02568, EC 4.1.2.13). Catalysed by fructose-bisphosphate aldolase, class I: PDE345, 109790705, 109796970, 109798517, 109801978, 109805018, 109808965, 109818034.
alpha-D-Glucose <=> beta-D-Glucose (R01602, EC 5.1.3.3). Catalysed by aldose 1-epimerase: 109788551, 109796818, 109801484, 109808164, 109814546.
beta-D-Glucose <=> beta-D-Glucose 6-phosphate. ATP + beta-D-Glucose <=> ADP + beta-D-Glucose 6-phosphate (R01600, EC 2.7.1.1). Catalysed by hexokinase: 109798736, HXK1, 109804264, 109809282, HKL3, 109810835, HXK3.
CTP <=> CMP. CTP + H2O <=> CMP + Diphosphate (R00515, EC 3.6.1.9). Catalysed by ectonucleotide pyrophosphatase/phosphodiesterase family member 1/3: 109799633, 109806661.
CMP <=> Cytidine. CMP + H2O <=> Cytidine + Orthophosphate (R00511, EC 3.1.3.5, 3.1.3.91). Catalysed by 5'/3'-nucleotidase: 109803988, 109804056, 109805636, 109809295; 7-methylguanosine nucleotidase: 109805360.
Cytidine <=> Uridine. Cytidine + H2O <=> Uridine + Ammonia (R01878, EC 3.5.4.5). Catalysed by cytidine deaminase: 109799636, 109818869.
Uridine <=> Uracil. Uridine + H2O <=> Uracil + D-Ribose (R01080, EC 3.2.2.3). Catalysed by uridine nucleosidase: URH1 (109796836), URH2 (109815497).
Malonate <=> Malonyl-CoA. ATP + Malonate + CoA <=> AMP + Diphosphate + Malonyl-CoA (R12300, EC 6.2.1.76, 6.2.1.-). Catalysed by malonyl-CoA/methylmalonyl-CoA synthetase: AAE13.
Uracil <=> Pseudouridine 5'-phosphate. Uracil + D-Ribose 5-phosphate <=> Pseudouridine 5'-phosphate + H2O (R01055, EC 4.2.1.70). Catalysed by pseudouridylate synthase: 109791429.
CMP <=> Cytidine. ATP + Cytidine <=> ADP + CMP (R00513, EC 2.7.1.48). Catalysed by uridine kinase: 109791416, 109804836, 109805356, 109806001, 109808908, 109809869, 109816734, 109819323.
CMP <=> Cytidine. UTP + Cytidine <=> UDP + CMP (R00516). Catalysed by uridine kinase: 109791416, 109804836, 109805356, 109806001, 109808908, 109809869, 109816734, 109819323.
CMP <=> Cytidine. GTP + Cytidine <=> GDP + CMP (R00517, EC 2.7.1.48). Catalysed by uridine kinase: 109791416, 109804836, 109805356, 109806001, 109808908, 109809869, 109816734, 109819323.
CMP <=> Cytidine. dATP + Cytidine <=> dADP + CMP (R01548). Catalysed by uridine kinase: 109791416, 109804836, 109805356, 109806001, 109808908, 109809869, 109816734, 109819323.
CMP <=> Cytidine. dGTP + Cytidine <=> dGDP + CMP (R02091). Catalysed by uridine kinase: 109791416, 109804836, 109805356, 109806001, 109808908, 109809869, 109816734, 109819323.
CMP <=> Cytidine. dCTP + Cytidine <=> dCDP + CMP (R02371). Catalysed by uridine kinase: 109791416, 109804836, 109805356, 109806001, 109808908, 109809869, 109816734, 109819323.
CMP <=> Cytidine. dUTP + Cytidine <=> dUDP + CMP (R02372). Catalysed by uridine kinase: 109791416, 109804836, 109805356, 109806001, 109808908, 109809869, 109816734, 109819323.
CTP <=> CDP. CTP + H2O <=> CDP + Orthophosphate (R00569, EC 3.6.1.5). Catalysed by apyrase: 109792790, 109817023; apyrase: 109802056, 109802912, 109810473, 109810487, 109812807.
CDP <=> CMP. ATP + CMP <=> ADP + CDP (R00512, EC 2.7.4.14). Catalysed by UMP-CMP kinase: 109798429, 109808301, 109813007.
CDP <=> CMP. CDP + H2O <=> CMP + Orthophosphate (R00514, EC 3.6.1.5). Catalysed by apyrase: 109792790, 109817023; apyrase: 109802056, 109802912, 109810473, 109810487, 109812807.
dCTP <=> dCMP. dCTP + H2O <=> dCMP + Diphosphate (R01668, EC 3.6.1.12). Catalysed by dCTP diphosphatase: 109793847, 109808527, 109809928.
UTP <=> UDP. UTP + H2O <=> UDP + Orthophosphate (R00159, EC 3.6.1.5). Catalysed by apyrase: 109792790, 109817023; apyrase: 109802056, 109802912, 109810473, 109810487, 109812807.
dUDP <=> dUMP. ATP + dUMP <=> ADP + dUDP (R02098, EC 2.7.4.9). Catalysed by dTMP kinase: ZEU1.
dUMP <=> dCMP. dCMP + H2O <=> dUMP + Ammonia (R01663, EC 3.5.4.12). Catalysed by dCMP deaminase: 109809487.
Cadaverine <=> 5-Aminopentanal. Cadaverine + H2O + Oxygen <=> 5-Aminopentanal + Ammonia + Hydrogen peroxide (R06740, EC 1.4.3.21). Catalysed by primary-amine oxidase: 109791767, 109797299, 109797368, 109797957, 109800880, 109805761, 109807288, AO1 (109807660), 109812868, 109813419.
(S)-2,3,4,5-Tetrahydropyridine-2-carboxylate <=> L-Pipecolate. L-Pipecolate + Oxygen <=> (S)-2,3,4,5-Tetrahydropyridine-2-carboxylate + Hydrogen peroxide (R02204, EC 1.5.3.7). Catalysed by sarcosine oxidase / L-pipecolate oxidase: 109790248.
L-Serine <=> D-Serine (R00589, EC 5.1.1.18). Catalysed by serine racemase: SR (109800959).
L-Serine <=> 5,10-Methylenetetrahydromethanopterin. L-Serine + 5,6,7,8-Tetrahydromethanopterin <=> 5,10-Methylenetetrahydromethanopterin + Glycine + H2O (R09099, EC 2.1.2.1). Catalysed by glycine hydroxymethyltransferase: 109797011, SHM3, 109803560, 109807918, 109808109, SHM1, 109819146.
Chitin <=> N-Acetyl-D-glucosamine. Chitin + H2O <=> N-Acetyl-D-glucosamine + Chitin (R01206, EC 3.2.1.14). Catalysed by chitinase: 109789927, 109789928, 109789929, 109789932, 109789998, 109790756, 109793372, 109795506, 109798169, 109798616, 109799979, 109801605, 109801607, EP3 (109806367), 109806368, 109809386, 109812465, 109812519, 109813763, 109813769, 109813773, 109815706, 109817024, 109818691; basic endochitinase B: 109788980, 109800185, HCHIB (109816925).
Chitin <=> Chitobiose. Chitin + H2O <=> Chitobiose + Chitin (R02334, EC 3.2.1.14). Catalysed by chitinase: 109789927, 109789928, 109789929, 109789932, 109789998, 109790756, 109793372, 109795506, 109798169, 109798616, 109799979, 109801605, 109801607, EP3, 109806368, 109809386, 109812465, 109812519, 109813763, 109813769, 109813773, 109815706, 109817024, 109818691; basic endochitinase B: 109788980, 109800185, HCHIB.
Chitobiose <=> N-Acetyl-D-glucosamine. Chitobiose + H2O <=> 2 N-Acetyl-D-glucosamine (R00022, EC 3.2.1.52). Catalysed by hexosaminidase: 109790088, 109790975, 109791394, 109792179, HEXO1.
Uroporphyrinogen I <=> Coproporphyrinogen I. Uroporphyrinogen I <=> Coproporphyrinogen I + 4 CO2 (R04972, EC 4.1.1.37). Catalysed by uroporphyrinogen decarboxylase: HEME2, HEME1.
Protoporphyrin <=> Magnesium protoporphyrin. ATP + Protoporphyrin + Magnesium cation + H2O <=> ADP + Orthophosphate + Magnesium protoporphyrin + 2 H+ (R03877, EC 6.6.1.1). Catalysed by magnesium chelatase subunit H: 109796684, 109806631; magnesium chelatase subunit D: ALB1 (109810866); magnesium chelatase subunit I: 109790343, CHLI1 (109818583).
Magnesium protoporphyrin <=> Magnesium protoporphyrin monomethyl ester. S-Adenosyl-L-methionine + Magnesium protoporphyrin <=> S-Adenosyl-L-homocysteine + Magnesium protoporphyrin monomethyl ester (R04237, EC 2.1.1.11). Catalysed by magnesium-protoporphyrin O-methyltransferase: CHLM (109813680).
Links NADPH + Magnesium protoporphyrin monomethyl ester and NADP+ + Divinylprotochlorophyllide. Magnesium protoporphyrin monomethyl ester + 3 NADPH + 3 H+ + 3 Oxygen <=> Divinylprotochlorophyllide + 3 NADP+ + 5 H2O (R10068, EC 1.14.13.81). Catalysed by magnesium-protoporphyrin IX monomethyl ester (oxidative) cyclase: CRD1 (109802482).
Protochlorophyllide <=> Chlorophyllide. Chlorophyllide + NADP+ <=> Protochlorophyllide + NADPH + H+ (R03845, EC 1.3.1.33). Catalysed by protochlorophyllide reductase: 109809331, 109819006.
Chlorophyllide <=> Chlorophyll a. Chlorophyll a + H2O <=> Chlorophyllide + Phytol (R05618, EC 3.1.1.14). Catalysed by chlorophyllase: CLH1 (109788901), CLH2 (109795324).
